Sphingolipid metabolism in an organism or community that the file does not name
Subsystem of Model Exported from COBRA Toolbox (ashi198/GSMM_internship), a genome-scale metabolic model of an organism or community that the file does not name. It holds 9 reactions and 16 genes.

- Sphinganine 1-phosphate <-> Ethanolamine phosphate + Hexadecanal in the unknownCompartment1. Sphinganine-1-phosphate pamlmitaldehyde-lyase, encoded by WP_017105444.1 or WP_102336576.1. Included by getKEGGModelForOrganism (using HMMs)
- Sphingosine 1-phosphate <-> Ethanolamine phosphate + Hexadecenal in the unknownCompartment1. sphingosine-1-phosphate palmitaldehyde-lyase (phosphoethanolamine-forming), encoded by WP_017105444.1 or WP_102336576.1. Included by getKEGGModelForOrganism (using HMMs)
- H2O + Sphingomyelin <-> N-Acylsphingosine + Choline phosphate in the unknownCompartment1. Sphingomyelin cholinephosphohydrolase, encoded by WP_226974811.1. Included by getKEGGModelForOrganism (using HMMs)
- H2O + Glucosylceramide <-> D-Glucose + N-Acylsphingosine in the unknownCompartment1. D-glucosyl-N-acylsphingosine glucohydrolase, encoded by WP_102299828.1. Included by getKEGGModelForOrganism (using HMMs)
- H2O + Digalactosylceramide -> D-Galactose + Galactosylceramide in the unknownCompartment1. Digalactosylceramide galactohydrolase, encoded by WP_102296939.1 or WP_017092997.1. Included by getKEGGModelForOrganism (using HMMs)
- H2O + Lactosylceramide <-> D-Galactose + Glucosylceramide in the unknownCompartment1. beta-D-Galactosyl-1,4-beta-D-glucosylceramide galactohydrolase, encoded by WP_102299774.1. Included by getKEGGModelForOrganism (using HMMs)
- H2O + Sulfatide <-> Sulfate + Galactosylceramide in the unknownCompartment1. Sulfatide sulfohydrolase;, encoded by WP_102300046.1 or WP_102294999.1 or WP_102299346.1 or WP_029222847.1 or WP_065104773.1. Included by getKEGGModelForOrganism (using HMMs)
- H2O + Lactosylceramide sulfate <-> Sulfate + Lactosylceramide in the unknownCompartment1. lactosylceramide-sulfate sulfohydrolase, encoded by WP_102294999.1 or WP_102299346.1 or WP_029222847.1 or WP_065104773.1. Included by getKEGGModelForOrganism (using HMMs)
- H2O + Gangliotriaosylceramide-II3 sulfate <-> N-Acetyl-D-galactosamine + Lactosylceramide sulfate in the unknownCompartment1. gangliotriaosylceramide-II3-sulfate N-acetylgalactosaminohydrolase, encoded by WP_102299628.1 or WP_102300137.1 or WP_102297536.1 or WP_102297582.1. Included by getKEGGModelForOrganism (using HMMs)

Genes: WP_102299828.1, WP_017105444.1, WP_102336576.1, WP_226974811.1, WP_102299774.1, WP_102296939.1, WP_017092997.1, WP_102300046.1, WP_102294999.1, WP_102299346.1, WP_029222847.1, WP_065104773.1, WP_102299628.1, WP_102300137.1, WP_102297536.1, WP_102297582.1